Microbial metabolism in diverse environments - Bacillus velezensis AS43.3 (part 1 of 2)
KEGG pathway bamp01120
Organism: Bacillus velezensis AS43.3 (Prokaryotes > Bacteria > Bacilli > Bacillus)
Projected from a reference pathway through KEGG orthologs, so not all of it need apply to this organism.
Class: Pathway map

## Pentose phosphate pathway (Pentose phosphate cycle) (module M00004, complete in this genome)
Step 1: beta-D-Glucose 6-phosphate <=> D-Glucono-1,5-lactone 6-phosphate. beta-D-Glucose 6-phosphate + NADP+ <=> D-Glucono-1,5-lactone 6-phosphate + NADPH + H+ (R02736, EC 1.1.1.363, 1.1.1.49). Catalysed by glucose-6-phosphate 1-dehydrogenase: B938_11450. Alternatively: beta-D-Glucose 6-phosphate + NAD+ <=> D-Glucono-1,5-lactone 6-phosphate + NADH + H+ (R10907, EC 1.1.1.363). Catalysed by glucose-6-phosphate 1-dehydrogenase: B938_11450.
Step 2: D-Glucono-1,5-lactone 6-phosphate <=> 6-Phospho-D-gluconate. D-Glucono-1,5-lactone 6-phosphate + H2O <=> 6-Phospho-D-gluconate (R02035, EC 3.1.1.31). Catalysed by 6-phosphogluconolactonase: B938_06675.
Step 3: 6-Phospho-D-gluconate <=> D-Ribulose 5-phosphate. 6-Phospho-D-gluconate + NADP+ <=> D-Ribulose 5-phosphate + CO2 + NADPH + H+ (R01528, EC 1.1.1.44). Catalysed by 6-phosphogluconate dehydrogenase: B938_11455. Alternatively: 6-Phospho-D-gluconate + NAD+ <=> D-Ribulose 5-phosphate + CO2 + NADH + H+ (R10221, EC 1.1.1.343). Catalysed by 6-phosphogluconate dehydrogenase: B938_11455.
Step 4: D-Ribulose 5-phosphate <=> D-Xylulose 5-phosphate (R01529, EC 5.1.3.1). Catalysed by ribulose-phosphate 3-epimerase: B938_08110.
Step 5: From the product of step 3: D-Ribulose 5-phosphate <=> D-Ribose 5-phosphate. D-Ribose 5-phosphate <=> D-Ribulose 5-phosphate (R01056, EC 5.3.1.6). Catalysed by ribose 5-phosphate isomerase B: B938_17490.
Step 6: D-Ribose 5-phosphate + D-Xylulose 5-phosphate <=> Sedoheptulose 7-phosphate + D-Glyceraldehyde 3-phosphate. Sedoheptulose 7-phosphate + D-Glyceraldehyde 3-phosphate <=> D-Ribose 5-phosphate + D-Xylulose 5-phosphate (R01641, EC 2.2.1.1). Catalysed by transketolase: B938_09160.
Step 7: Sedoheptulose 7-phosphate + D-Glyceraldehyde 3-phosphate <=> D-Erythrose 4-phosphate + D-Fructose 6-phosphate (R08575, EC 2.2.1.2). Catalysed by transaldolase: B938_17585.
Step 8: D-Erythrose 4-phosphate + D-Xylulose 5-phosphate <=> D-Fructose 6-phosphate + D-Glyceraldehyde 3-phosphate. D-Fructose 6-phosphate + D-Glyceraldehyde 3-phosphate <=> D-Erythrose 4-phosphate + D-Xylulose 5-phosphate (R01067, EC 2.2.1.1). Catalysed by transketolase: B938_09160.
Step 9: D-Fructose 6-phosphate <=> alpha-D-Glucose 6-phosphate. alpha-D-Glucose 6-phosphate <=> D-Fructose 6-phosphate (R13199, EC 5.3.1.9). Catalysed by glucose-6-phosphate isomerase: pgi (B938_14535).
Step 10: alpha-D-Glucose 6-phosphate <=> beta-D-Glucose 6-phosphate (R02739, EC 5.3.1.9). Catalysed by glucose-6-phosphate isomerase: pgi.

## Galacturonate degradation, bacteria, galacturonate => pyruvate + glyceraldehyde-3P (module M00631, complete in this genome)
Step 1: D-Galacturonate <=> D-Tagaturonate (R01983, EC 5.3.1.12). Catalysed by glucuronate isomerase: B938_06320.
Step 2: D-Tagaturonate <=> D-Altronate. D-Altronate + NAD+ <=> D-Tagaturonate + NADH + H+ (R02555, EC 1.1.1.58). Catalysed by tagaturonate reductase: B938_06335.
Step 3: D-Altronate <=> 2-Dehydro-3-deoxy-D-gluconate. D-Altronate <=> 2-Dehydro-3-deoxy-D-gluconate + H2O (R01540, EC 4.2.1.7). Catalysed by altronate hydrolase: B938_06340.
Step 4: 2-Dehydro-3-deoxy-D-gluconate <=> 2-Dehydro-3-deoxy-6-phospho-D-gluconate. ATP + 2-Dehydro-3-deoxy-D-gluconate <=> ADP + 2-Dehydro-3-deoxy-6-phospho-D-gluconate (R01541, EC 2.7.1.45). Catalysed by 2-dehydro-3-deoxygluconokinase: B938_09290.
Step 5: 2-Dehydro-3-deoxy-6-phospho-D-gluconate <=> Pyruvate + D-Glyceraldehyde 3-phosphate. 2-Dehydro-3-deoxy-6-phospho-D-gluconate <=> D-Glyceraldehyde 3-phosphate + Pyruvate (R05605, EC 4.1.2.14). Catalysed by 2-dehydro-3-deoxyphosphogluconate aldolase / (4S)-4-hydroxy-2-oxoglutarate aldolase: B938_09300.

## Methylcitrate cycle (module M00982, complete in this genome)
Step 1: Oxaloacetate + Propanoyl-CoA <=> 2-Methylcitrate. 2-Methylcitrate + CoA <=> Propanoyl-CoA + Oxaloacetate + H2O (R00931, EC 2.3.3.5). Catalysed by 2-methylcitrate synthase: B938_13540.
Step 2: 2-Methylcitrate <=> 2-Methyl-trans-aconitate. Reaction R11263. No gene is listed for this step.
Step 3: 2-Methyl-trans-aconitate <=> (Z)-But-2-ene-1,2,3-tricarboxylate. Reaction R11264. No gene is listed for this step.
* Alternative to steps 2-3: 2-Methylcitrate <=> (Z)-But-2-ene-1,2,3-tricarboxylate. 2-Methylcitrate <=> (Z)-But-2-ene-1,2,3-tricarboxylate + H2O (R04424, EC 4.2.1.79). Catalysed by 2-methylcitrate dehydratase: prpD (B938_11580).
Step 4: (Z)-But-2-ene-1,2,3-tricarboxylate <=> (2S,3R)-3-Hydroxybutane-1,2,3-tricarboxylate. (2S,3R)-3-Hydroxybutane-1,2,3-tricarboxylate <=> (Z)-But-2-ene-1,2,3-tricarboxylate + H2O (R04425, EC 4.2.1.99). Catalysed by aconitate hydratase A / 2-methylisocitrate dehydratase: B938_09215.
Step 5: (2S,3R)-3-Hydroxybutane-1,2,3-tricarboxylate <=> Succinate. (2S,3R)-3-Hydroxybutane-1,2,3-tricarboxylate <=> Pyruvate + Succinate (R00409, EC 4.1.3.30). Catalysed by methylisocitrate lyase: B938_11575.
Step 6: Succinate <=> Fumarate. Quinone + Succinate <=> Hydroquinone + Fumarate (R02164, EC 1.3.5.1). Catalysed by succinate dehydrogenase flavoprotein subunit: sdhA (B938_13180); succinate dehydrogenase iron-sulfur subunit: sdhB (B938_13175); succinate dehydrogenase cytochrome b subunit: B938_13185.
Step 7: Fumarate <=> (S)-Malate. (S)-Malate <=> Fumarate + H2O (R01082, EC 4.2.1.2). Catalysed by fumarate hydratase, class II: fumC (B938_15440).
Step 8: (S)-Malate <=> Oxaloacetate. (S)-Malate + NAD+ <=> Oxaloacetate + NADH + H+ (R00342, EC 1.1.1.37). Catalysed by malate dehydrogenase: B938_13530.

## Formaldehyde assimilation, ribulose monophosphate pathway (module M00345, complete in this genome)
Step 1: D-Ribulose 5-phosphate + Formaldehyde <=> D-arabino-Hex-3-ulose 6-phosphate (R05338, EC 4.1.2.43). Catalysed by 3-hexulose-6-phosphate synthase: B938_01575.
Step 2: D-arabino-Hex-3-ulose 6-phosphate <=> D-Fructose 6-phosphate (R05339, EC 5.3.1.27). Catalysed by 6-phospho-3-hexuloisomerase: B938_01570.
Step 3: D-Fructose 6-phosphate <=> D-Fructose 1,6-bisphosphate. ATP + D-Fructose 6-phosphate <=> ADP + D-Fructose 1,6-bisphosphate (R00756, EC 2.7.1.11). Catalysed by 6-phosphofructokinase 1: B938_13580.
Step 4: D-Fructose 1,6-bisphosphate <=> D-Glyceraldehyde 3-phosphate. D-Fructose 1,6-bisphosphate <=> Glycerone phosphate + D-Glyceraldehyde 3-phosphate (R01068, EC 4.1.2.13). Catalysed by fructose-bisphosphate aldolase, class II: B938_17590.

## Assimilatory nitrate reduction, nitrate => ammonia (module M00531, complete in this genome)
Step 1: Nitrate <=> Nitrite. Nitrite + Acceptor + H2O <=> Nitrate + Reduced acceptor (R00798, EC 1.7.99.-). Catalysed by nitrate reductase / nitrite oxidoreductase, alpha subunit: narG (B938_17665); nitrate reductase / nitrite oxidoreductase, beta subunit: narH (B938_17660); assimilatory nitrate reductase catalytic subunit: B938_01515; nitrate reductase gamma subunit: B938_17650.
Step 2: Nitrite <=> Ammonia. Ammonia + 3 NAD+ + 2 H2O <=> Nitrite + 3 NADH + 3 H+ (R00787, EC 1.7.1.4). Catalysed by nitrite reductase [NAD(P)H] small subunit: B938_01505; nitrite reductase [NAD(P)H] large subunit: B938_01510. Alternatively: Ammonia + 3 NADP+ + 2 H2O <=> Nitrite + 3 NADPH + 3 H+ (R00789, EC 1.7.1.4). Catalysed by nitrite reductase [NAD(P)H] small subunit: B938_01505; nitrite reductase [NAD(P)H] large subunit: B938_01510.

## Phosphate acetyltransferase-acetate kinase pathway, acetyl-CoA => acetate (module M00579, complete in this genome)
Step 1: Acetyl-CoA <=> Acetyl phosphate. Acetyl-CoA + Orthophosphate <=> CoA + Acetyl phosphate (R00230, EC 2.3.1.8). Catalysed by phosphate acetyltransferase: eutD (B938_17885).
Step 2: Acetyl phosphate <=> Acetate. ATP + Acetate <=> ADP + Acetyl phosphate (R00315, EC 2.7.2.1). Catalysed by acetate kinase: B938_13665.

## Reductive pentose phosphate cycle (Calvin cycle) (module M00165, partly present)
Step 1: CO2 + D-Ribulose 1,5-bisphosphate <=> 3-Phospho-D-glycerate. Reaction R00024. No gene is listed for this step.
Step 2: 3-Phospho-D-glycerate <=> 3-Phospho-D-glyceroyl phosphate. ATP + 3-Phospho-D-glycerate <=> ADP + 3-Phospho-D-glyceroyl phosphate (R01512, EC 2.7.2.3). Catalysed by phosphoglycerate kinase: pgk (B938_16030).
Step 3: 3-Phospho-D-glyceroyl phosphate <=> D-Glyceraldehyde 3-phosphate. D-Glyceraldehyde 3-phosphate + Orthophosphate + NAD+ <=> 3-Phospho-D-glyceroyl phosphate + NADH + H+ (R01061, EC 1.2.1.12, 1.2.1.59). Catalysed by glyceraldehyde 3-phosphate dehydrogenase (phosphorylating): B938_16040; glyceraldehyde-3-phosphate dehydrogenase (NAD(P)+) (phosphorylating): B938_13475. Alternatively: D-Glyceraldehyde 3-phosphate + Orthophosphate + NADP+ <=> 3-Phospho-D-glyceroyl phosphate + NADPH + H+ (R01063, EC 1.2.1.59). Catalysed by glyceraldehyde-3-phosphate dehydrogenase (NAD(P)+) (phosphorylating): B938_13475.
Step 4: D-Glyceraldehyde 3-phosphate <=> Glycerone phosphate (R01015, EC 5.3.1.1). Catalysed by triosephosphate isomerase (TIM): tpiA (B938_16025).
Step 5: D-Glyceraldehyde 3-phosphate + Glycerone phosphate <=> D-Fructose 1,6-bisphosphate. Reaction R01068 (B938_17590), as in step 4 of module M00345.
Step 6: D-Fructose 1,6-bisphosphate <=> D-Fructose 6-phosphate. D-Fructose 1,6-bisphosphate + H2O <=> D-Fructose 6-phosphate + Orthophosphate (R00762, EC 3.1.3.11). Catalysed by fructose-1,6-bisphosphatase II: glpX (B938_17575); fructose-1,6-bisphosphatase III: B938_18985.
Step 7: D-Fructose 6-phosphate + D-Glyceraldehyde 3-phosphate <=> D-Erythrose 4-phosphate + D-Xylulose 5-phosphate. Reaction R01067 (B938_09160), as in step 8 of module M00004.
Step 8: D-Erythrose 4-phosphate + Glycerone phosphate <=> Sedoheptulose 1,7-bisphosphate. Sedoheptulose 1,7-bisphosphate <=> Glycerone phosphate + D-Erythrose 4-phosphate (R01829, EC 4.1.2.13). Catalysed by fructose-bisphosphate aldolase, class II: B938_17590.
Step 9: From the product of step 7: D-Erythrose 4-phosphate + D-Fructose 6-phosphate <=> Sedoheptulose 7-phosphate + D-Glyceraldehyde 3-phosphate. Reaction R08575 (B938_17585), as in step 7 of module M00004.
Step 10: From the product of step 8: Sedoheptulose 1,7-bisphosphate <=> Sedoheptulose 7-phosphate. Reaction R01845. No gene is listed for this step.
Step 11: Sedoheptulose 7-phosphate + D-Glyceraldehyde 3-phosphate <=> D-Ribose 5-phosphate + D-Xylulose 5-phosphate. Reaction R01641 (B938_09160), as in step 6 of module M00004.
Step 12: D-Ribose 5-phosphate <=> D-Ribulose 5-phosphate. Reaction R01056 (B938_17490), as in step 5 of module M00004.
Step 13: From the product of step 11: D-Xylulose 5-phosphate <=> D-Ribulose 5-phosphate. Reaction R01529 (B938_08110), as in step 4 of module M00004.
Step 14: D-Ribulose 5-phosphate <=> D-Ribulose 1,5-bisphosphate. Reaction R01523. No gene is listed for this step.

## Reductive citrate cycle (Arnon-Buchanan cycle) (module M00173, partly present)
Step 1: Acetyl-CoA <=> Pyruvate. Reaction R01196 or R10866. No gene is listed for this step.
Step 2: Pyruvate <=> Phosphoenolpyruvate. Reaction R00199 or R00206. No gene is listed for this step.
Step 3: Phosphoenolpyruvate <=> Oxaloacetate. Reaction R00345. No gene is listed for this step.
* Alternative to steps 2-3: Pyruvate <=> Oxaloacetate. ATP + Pyruvate + HCO3- <=> ADP + Orthophosphate + Oxaloacetate (R00344, EC 6.4.1.1). Catalysed by pyruvate carboxylase: B938_07645.
Step 4: Oxaloacetate <=> (S)-Malate. Reaction R00342 (B938_13530), as in step 8 of module M00982.
Step 5: (S)-Malate <=> Fumarate. Reaction R01082 (fumC), as in step 7 of module M00982.
Step 6: Fumarate <=> Succinate. Reaction R02164 (sdhA, sdhB, B938_13185), as in step 6 of module M00982.
Step 7: Succinate <=> Succinyl-CoA. ATP + Succinate + CoA <=> ADP + Orthophosphate + Succinyl-CoA (R00405, EC 6.2.1.5). Catalysed by succinyl-CoA synthetase alpha subunit: B938_08270; succinyl-CoA synthetase beta subunit: sucC (B938_08265).
Step 8: Succinyl-CoA <=> 2-Oxoglutarate. Reaction R01197. No gene is listed for this step.
Step 9: 2-Oxoglutarate <=> Isocitrate. Isocitrate + NADP+ <=> 2-Oxoglutarate + CO2 + NADPH + H+ (R00267, EC 1.1.1.42). Catalysed by isocitrate dehydrogenase: B938_13535.
Step 10: Isocitrate <=> cis-Aconitate. Isocitrate <=> cis-Aconitate + H2O (R01900, EC 4.2.1.3). Catalysed by aconitate hydratase A / 2-methylisocitrate dehydratase: B938_09215.
Step 11: cis-Aconitate <=> Citrate. Citrate <=> cis-Aconitate + H2O (R01325, EC 4.2.1.3). Catalysed by aconitate hydratase A / 2-methylisocitrate dehydratase: B938_09215.
Step 12: Citrate <=> (3S)-Citryl-CoA. Reaction R01322. No gene is listed for this step.
Step 13: (3S)-Citryl-CoA <=> Oxaloacetate + Acetyl-CoA. Reaction R00354. No gene is listed for this step.

## Assimilatory sulfate reduction, sulfate => H2S (module M00176, partly present)
Step 1: Sulfate <=> Adenylyl sulfate. Reaction R00529. No gene is listed for this step.
Step 2: Adenylyl sulfate <=> 3'-Phosphoadenylyl sulfate. ATP + Adenylyl sulfate <=> ADP + 3'-Phosphoadenylyl sulfate (R00509, EC 2.7.1.25). Catalysed by adenylylsulfate kinase: B938_08015.
Step 3: 3'-Phosphoadenylyl sulfate <=> Sulfite. Thioredoxin + 3'-Phosphoadenylyl sulfate <=> Thioredoxin disulfide + Sulfite + Adenosine 3',5'-bisphosphate (R02021, EC 1.8.4.8). Catalysed by phosphoadenosine phosphosulfate reductase: B938_07995.
Step 4: Sulfite <=> Hydrogen sulfide. Hydrogen sulfide + 3 NADP+ + 3 H2O <=> Sulfite + 3 NADPH + 3 H+ (R00858, EC 1.8.1.2). Catalysed by sulfite reductase (NADPH) flavoprotein alpha-component: B938_15670; sulfite reductase (NADPH) hemoprotein beta-component: B938_15665.

## Further reactions
* Acetyl-CoA <=> Malonyl-CoA. ATP + Acetyl-CoA + HCO3- <=> ADP + Orthophosphate + Malonyl-CoA (R00742, EC 6.4.1.2). Catalysed by acetyl-CoA carboxylase, biotin carboxylase subunit: B938_09500, B938_11730; acetyl-CoA carboxylase carboxyl transferase subunit alpha: B938_13585; acetyl-CoA carboxylase carboxyl transferase subunit beta: B938_13590; acetyl-CoA carboxylase biotin carboxyl carrier protein: B938_09495, B938_11735.
* Propenoyl-CoA <=> Propanoyl-CoA. Propanoyl-CoA + NADP+ <=> Propenoyl-CoA + NADPH + H+ (R00919, EC 1.3.1.-). Catalysed by acrylyl-CoA reductase (NADPH): B938_02895.
* Propanoyl-CoA <=> (S)-Methylmalonyl-CoA. ATP + Propanoyl-CoA + HCO3- <=> ADP + Orthophosphate + (S)-Methylmalonyl-CoA (R01859, EC 6.4.1.3). Catalysed by propionyl-CoA carboxylase beta subunit: B938_11485.
* (S)-Methylmalonyl-CoA <=> (R)-Methylmalonyl-CoA. (R)-Methylmalonyl-CoA <=> (S)-Methylmalonyl-CoA (R02765, EC 5.1.99.1). Catalysed by methylmalonyl-CoA/ethylmalonyl-CoA epimerase: B938_11490.
* Crotonoyl-CoA <=> (S)-3-Hydroxybutanoyl-CoA. (S)-3-Hydroxybutanoyl-CoA <=> Crotonoyl-CoA + H2O (R03026, EC 4.2.1.17). Catalysed by enoyl-CoA hydratase: B938_13230.
* (S)-3-Hydroxybutanoyl-CoA <=> Acetoacetyl-CoA. (S)-3-Hydroxybutanoyl-CoA + NAD+ <=> Acetoacetyl-CoA + NADH + H+ (R01975, EC 1.1.1.35). Catalysed by 3-hydroxyacyl-CoA dehydrogenase: B938_15330.
* Acetoacetyl-CoA <=> Acetyl-CoA. 2 Acetyl-CoA <=> CoA + Acetoacetyl-CoA (R00238, EC 2.3.1.16, 2.3.1.9). Catalysed by acetyl-CoA C-acetyltransferase: B938_05080, B938_11600; acetyl-CoA acyltransferase: B938_15325.
* Catechol <=> 2-Hydroxymuconate semialdehyde. Catechol + Oxygen <=> 2-Hydroxymuconate semialdehyde (R00816, EC 1.13.11.2). Catalysed by catechol 2,3-dioxygenase: B938_04050.
* 2-Hydroxymuconate <=> gamma-Oxalocrotonate (R03966, EC 5.3.2.6). Catalysed by 4-oxalocrotonate tautomerase: B938_17795.
* 4-Methylcatechol <=> 2-Hydroxy-5-methyl-cis,cis-muconic semialdehyde. 4-Methylcatechol + Oxygen <=> 2-Hydroxy-5-methyl-cis,cis-muconic semialdehyde (R05295, EC 1.13.11.2). Catalysed by catechol 2,3-dioxygenase: B938_04050.
* 2-Hydroxy-5-methyl-cis,cis-muconate <=> 2-Oxo-5-methyl-cis-muconate (R05389, EC 5.3.2.6). Catalysed by 4-oxalocrotonate tautomerase: B938_17795.
* (2S)-Ethylmalonyl-CoA <=> (2R)-Ethylmalonyl-CoA (R09979, EC 5.1.99.1). Catalysed by methylmalonyl-CoA/ethylmalonyl-CoA epimerase: B938_11490.
* Oxaloacetate + Acetyl-CoA <=> Citrate. Citrate + CoA <=> Acetyl-CoA + H2O + Oxaloacetate (R00351, EC 2.3.3.1, 2.3.3.5). Catalysed by citrate synthase: B938_04635, B938_11585; 2-methylcitrate synthase: B938_13540.
* Isocitrate <=> Oxalosuccinate. Isocitrate + NADP+ <=> Oxalosuccinate + NADPH + H+ (R01899, EC 1.1.1.42). Catalysed by isocitrate dehydrogenase: B938_13535.
* Oxalosuccinate <=> 2-Oxoglutarate. Oxalosuccinate <=> 2-Oxoglutarate + CO2 (R00268, EC 1.1.1.42). Catalysed by isocitrate dehydrogenase: B938_13535.
* 2-Oxoglutarate <=> L-Glutamate. L-Glutamate + NADP+ + H2O <=> 2-Oxoglutarate + Ammonia + NADPH + H+ (R00248, EC 1.4.1.13). Catalysed by glutamate synthase (NADPH) large chain: B938_09645; glutamate synthase (NADPH) small chain: gltD (B938_09640).
* 5-Aminopentanoate <=> 5-Oxopentanoate. 5-Aminopentanoate + 2-Oxoglutarate <=> 5-Oxopentanoate + L-Glutamate (R02274, EC 2.6.1.48). Catalysed by 4-aminobutyrate aminotransferase / (S)-3-amino-2-methylpropionate transaminase / 5-aminovalerate transaminase: B938_01840.
* 5-Oxopentanoate <=> Glutarate. 5-Oxopentanoate + NAD+ + H2O <=> Glutarate + NADH + H+ (R02401, EC 1.2.1.20). Catalysed by succinate-semialdehyde dehydrogenase / glutarate-semialdehyde dehydrogenase: B938_01845.
* L-Lysine <=> D-Lysine (R00460, EC 5.1.1.10). Catalysed by amino-acid racemase: B938_02515.
* Glycine <=> L-Serine. 5,10-Methylenetetrahydrofolate + Glycine + H2O <=> Tetrahydrofolate + L-Serine (R00945, EC 2.1.2.1). Catalysed by glycine hydroxymethyltransferase: glyA (B938_17480).
* Hydroxypyruvate <=> D-Glycerate. D-Glycerate + NAD+ <=> Hydroxypyruvate + NADH + H+ (R01388, EC 1.1.1.81). Catalysed by glyoxylate/hydroxypyruvate/2-ketogluconate reductase: B938_16390.
* D-Glycerate <=> 2-Phospho-D-glycerate. D-Glycerate + ATP <=> 2-Phospho-D-glycerate + ADP (R08572, EC 2.7.1.165). Catalysed by glycerate 2-kinase: B938_00070.
* 2-Phospho-D-glycerate <=> Phosphoenolpyruvate. 2-Phospho-D-glycerate <=> Phosphoenolpyruvate + H2O (R00658, EC 4.2.1.11). Catalysed by enolase 1/2/3: eno (B938_16015).
* (3S)-3-Hydroxyadipyl-CoA <=> 3-Oxoadipyl-CoA. (3S)-3-Hydroxyadipyl-CoA + NAD+ <=> 3-Oxoadipyl-CoA + NADH + H+ (R06941, EC 1.1.1.157). Catalysed by 3-hydroxybutyryl-CoA dehydrogenase: B938_11595.
* 3-Oxoadipyl-CoA <=> Succinyl-CoA. Succinyl-CoA + Acetyl-CoA <=> CoA + 3-Oxoadipyl-CoA (R00829, EC 2.3.1.16). Catalysed by acetyl-CoA acyltransferase: B938_15325.
* Acetate <=> Acetyl-CoA. ATP + Acetate + CoA <=> AMP + Diphosphate + Acetyl-CoA (R00235, EC 6.2.1.1). Catalysed by acetyl-CoA synthetase: B938_13710, B938_13865.
* 10-Formyltetrahydrofolate <=> 5,10-Methenyltetrahydrofolate. 5,10-Methenyltetrahydrofolate + H2O <=> 10-Formyltetrahydrofolate + H+ (R01655, EC 3.5.4.9). Catalysed by methylenetetrahydrofolate dehydrogenase (NADP+) / methenyltetrahydrofolate cyclohydrolase: B938_11710.
* 5,10-Methenyltetrahydrofolate <=> 5,10-Methylenetetrahydrofolate. 5,10-Methylenetetrahydrofolate + NADP+ <=> 5,10-Methenyltetrahydrofolate + NADPH (R01220, EC 1.5.1.5). Catalysed by methylenetetrahydrofolate dehydrogenase (NADP+) / methenyltetrahydrofolate cyclohydrolase: B938_11710.
* 5,10-Methylenetetrahydrofolate <=> 5-Methyltetrahydrofolate. 5-Methyltetrahydrofolate + NAD+ <=> 5,10-Methylenetetrahydrofolate + NADH + H+ (R07168, EC 1.5.1.54). Catalysed by methionine synthase / methylenetetrahydrofolate reductase (NADH): B938_05335.
* (2R)-3-Sulfolactate <=> 3-Sulfopyruvate. (2R)-3-Sulfolactate + NAD+ <=> 3-Sulfopyruvate + NADH + H+ (R07136, EC 1.1.1.37). Catalysed by malate dehydrogenase: B938_13530.
* L-Aspartate <=> 4-Phospho-L-aspartate. ATP + L-Aspartate <=> ADP + 4-Phospho-L-aspartate (R00480, EC 2.7.2.4). Catalysed by aspartate kinase: B938_01785, B938_08610, B938_13195.
* 4-Phospho-L-aspartate <=> L-Aspartate 4-semialdehyde. L-Aspartate 4-semialdehyde + Orthophosphate + NADP+ <=> 4-Phospho-L-aspartate + NADPH + H+ (R02291, EC 1.2.1.11). Catalysed by aspartate-semialdehyde dehydrogenase: B938_08605.
* L-Ribulose 5-phosphate <=> D-Xylulose 5-phosphate (R05850, EC 5.1.3.4). Catalysed by L-ribulose-5-phosphate 4-epimerase: B938_13355.
* 3-Oxopropanoate <=> Acetyl-CoA. 3-Oxopropanoate + CoA + NAD+ <=> Acetyl-CoA + CO2 + NADH + H+ (R00705, EC 1.2.1.18, 1.2.1.27). Catalysed by malonate-semialdehyde dehydrogenase (acetylating) / methylmalonate-semialdehyde dehydrogenase: B938_18860.
* 3-Oxopropanoate <=> Acetyl-CoA. 3-Oxopropanoate + CoA + NADP+ <=> Acetyl-CoA + CO2 + NADPH + H+ (R00706, EC 1.2.1.18). Catalysed by malonate-semialdehyde dehydrogenase (acetylating) / methylmalonate-semialdehyde dehydrogenase: B938_18860.
* Oxaloacetate <=> Phosphoenolpyruvate. ATP + Oxaloacetate <=> ADP + Phosphoenolpyruvate + CO2 (R00341, EC 4.1.1.49). Catalysed by phosphoenolpyruvate carboxykinase (ATP): B938_14230.
* Nitrate <=> Nitrite. Nitrate + Hydroquinone <=> Nitrite + Quinone + H2O (R09497, EC 1.7.5.1). Catalysed by nitrate reductase / nitrite oxidoreductase, alpha subunit: narG; nitrate reductase / nitrite oxidoreductase, beta subunit: narH; nitrate reductase gamma subunit: B938_17650.
* Acetaldehyde <=> Acetate. Acetaldehyde + NAD+ + H2O <=> Acetate + NADH + H+ (R00710, EC 1.2.1.3). Catalysed by aldehyde dehydrogenase (NAD+): B938_09865, B938_13770, B938_18915.
* Glycolate <=> Glyoxylate. Glycolate + NADP+ <=> Glyoxylate + NADPH + H+ (R00465, EC 1.1.1.79). Catalysed by glyoxylate/hydroxypyruvate/2-ketogluconate reductase: B938_16390.
* Glycolate <=> Glyoxylate. Glycolate + Oxygen <=> Glyoxylate + Hydrogen peroxide (R00475, EC 1.1.3.15). Catalysed by glycolate dehydrogenase FAD-linked subunit: B938_13310; glycolate dehydrogenase iron-sulfur subunit: B938_13315.
* Glycolate <=> Glyoxylate. Glycolate + Acceptor <=> Glyoxylate + Reduced acceptor (R00476, EC 1.1.99.14). Catalysed by glycolate dehydrogenase FAD-linked subunit: B938_13310; glycolate dehydrogenase iron-sulfur subunit: B938_13315.
* Pyruvate <=> Phosphoenolpyruvate. ATP + Pyruvate <=> ADP + Phosphoenolpyruvate (R00200, EC 2.7.1.40). Catalysed by pyruvate kinase: B938_13575.
* Pyruvate <=> Acetyl-CoA. Pyruvate + CoA + NAD+ <=> Acetyl-CoA + CO2 + NADH + H+ (R00209, EC 1.2.1.104). Catalysed by pyruvate dehydrogenase E1 component subunit alpha: B938_07510; pyruvate dehydrogenase E1 component subunit beta: B938_07515; dihydrolipoyl dehydrogenase: acoL (B938_04000), B938_07525, B938_11545; pyruvate dehydrogenase E2 component (dihydrolipoyllysine-residue acetyltransferase): B938_03995, B938_07520.
* Succinate semialdehyde <=> Succinate. Succinate semialdehyde + NAD+ + H2O <=> Succinate + NADH + H+ (R00713, EC 1.2.1.16). Catalysed by succinate-semialdehyde dehydrogenase / glutarate-semialdehyde dehydrogenase: B938_01845.
